Lysine metabolism in Escherichia coli KTE142
Subsystem of AGORA2 Escherichia coli KTE142, a genome-scale metabolic model of Escherichia coli KTE142, version 2.01. It holds 21 reactions and 24 genes.

1. Lysine biosynthesis AAA pathway 2/AcetylCoA to Lysine
   N2-Acetyl-L-aminoadipyl-delta-phosphate + NADPH => N2-Acetyl-L-aminoadipate semialdehyde + NADP+ + phosphate  (cytosol)
   Genes: A1YU_RS08035 or WP_001289165.1 or WP_000799956.1

2. N2-(D-1-carboxylethyl)-L-lysine:NADP+ oxidoreductase (L-lysine-forming)
   H2O + Lysopine + NADP+ <=> H+ + L-lysine + NADPH + Pyruvate  (cytosol)
   Genes: A1YU_RS01030 or WP_001295331.1

3. Lysine 2,3-aminomutase (EC 5.4.3.2)
   L-lysine <=> (3S)-3,6-Diaminohexanoate  (cytosol)
   Genes: A1YU_RS04185

4. lysine decarboxylase, EC 4.1.1.18
   H+ + L-lysine => 1,5-Diaminopentane + CO2  (cytosol)
   Genes: (WP_001295380.1 or WP_000978647.1) or A1YU_RS04265 or A1YU_RS01985

5. Cadaverine aminotranferase
   1,5-Diaminopentane + 2-Oxoglutarate => L-glutamate + H2O + H+ + Piperideine  (cytosol)

6. 5-aminopentanoate:2-oxoglutarate aminotransferase, EC 2.6.1.48
   5-Aminopentanoate + 2-Oxoglutarate <=> L-glutamate + 5-Oxopentanoate  (cytosol)

7. succinyldiaminopimelate transaminase, EC 2.6.1.17
   2-Oxoglutarate + N-Succinyl-LL-2,6-diaminoheptanedioate <=> L-glutamate + N-Succinyl-2-L-amino-6-oxoheptanedioate  (cytosol)
   Genes: 1182722.3.2743_8.peg

8. glutarate-semialdehyde:NAD+ oxidoreductase, EC 1.2.1.20
   H2O + NAD+ + 5-Oxopentanoate <=> Glutarate + 2 H+ + NADH  (cytosol)

9. glutaryl-CoA synthetase, EC 6.2.1.6
   ATP + CoA + Glutarate => ADP + glutaryl-CoA(5-) + phosphate  (cytosol)

10. Piperideine dehydrogenase, EC 1.5.1
   2 H2O + NAD+ + Piperideine => 5-Aminopentanoate + H+ + NADH  (cytosol)

11. Lysine racemase
   L-lysine <=> D-lysine  (cytosol)
   Genes: A1YU_RS13375 or A1YU_RS05690

12. D-2,6-Diaminohexanoic acid 5,6-aminomutase
   D-lysine <=> 2,5-Diaminohexanoate  (cytosol)
   Genes: WP_000045304.1

13. 4-hydroxy-tetrahydrodipicolinate synthase
   L-Aspartate 4-semialdehyde + Pyruvate <=> 4-hydroxy-tetrahydrodipicolinate + H2O + H+  (cytosol)
   Genes: 1182722.3.1837.peg

14. 4-hydroxy-tetrahydrodipicolinate reductase
   4-hydroxy-tetrahydrodipicolinate + H+ + NADH <=> H2O + NAD+ + 2,3,4,5-Tetrahydrodipicolinate  (cytosol)
   Genes: 1182722.3.3936.peg

15. tetrahydrodipicolinate succinylase, EC 2.3.1.117
   H2O + Succinyl-CoA + 2,3,4,5-Tetrahydrodipicolinate => CoA + N-Succinyl-2-L-amino-6-oxoheptanedioate  (cytosol)
   Genes: 1182722.3.4095.peg

16. N-acetyl-L,L-diaminopimelate deacetylase, EC 3.5.1.47
   H2O + N6-Acetyl-LL-2,6-diaminoheptanedioate <=> LL-2,6-Diaminoheptanedioate + Acetate  (cytosol)
   Genes: 1182722.3.3276_17.peg

17. diaminopimelate epimerase, EC 5.1.1.7
   LL-2,6-Diaminoheptanedioate <=> meso-2,6-Diaminoheptanedioate  (cytosol)
   Genes: A1YU_RS05870 or WP_001160654.1

18. diaminopimelate decarboxylase, EC 4.1.1.20
   meso-2,6-Diaminoheptanedioate + H+ => CO2 + L-lysine  (cytosol)
   Genes: 1182722.3.1502_21.peg or 1182722.3.3291_22.peg

19. HMR 6975, EC 2.1.1.43
   S-Adenosyl-L-methionine + Peptidyl-L-lysine => Protein N6-Methyl-L-Lysine + S-Adenosyl-L-homocysteine  (cytosol)
   Genes: A1YU_RS13880

20. S-Adenosyl-L-Methionine:Cytochrome-C-L-Lysine N6-Methyltransferase, EC 2.1.1.43
   Protein N6-Methyl-L-Lysine + S-Adenosyl-L-methionine => Protein N6,N6-dimethyl-L-lysine + S-Adenosyl-L-homocysteine  (cytosol)
   Genes: A1YU_RS13880

21. succinyl-diaminopimelate desuccinylase, EC 3.5.1.18
   H2O + N-Succinyl-LL-2,6-diaminoheptanedioate => LL-2,6-Diaminoheptanedioate + Succinate  (cytosol)
   Genes: 1182722.3.1828.peg